Carbohydrates and related molecules in an organism or community that the file does not name
Subsystem of 5C01 (sirno/niche_expansion_data), a genome-scale metabolic model of an organism or community that the file does not name. It holds 11 reactions and 4 genes.
The model file names no subsystems; reactions are grouped by the subsystem or pathway that their identifiers have in BiGG, VMH, KEGG or MetaCyc, so a group may be only a fragment of its pathway.

1. Aldehyde dehydrogenase  propanal  NAD (ALDD3)
   H2O + Nicotinamide adenine dinucleotide + Propanal => 2 H+ + Nicotinamide adenine dinucleotide - reduced + Propionate (n-C3:0)  (cytosol)
   Genes: SEED_fig_1060_9_peg_4399

2. Aldehyde dehydrogenase  aminoacetaldehyde  NAD (ALDD31_1)
   H2O + Nicotinamide adenine dinucleotide + Aminoacetaldehyde => Glycine + H+ + Nicotinamide adenine dinucleotide - reduced  (cytosol)
   Genes: SEED_fig_1060_9_peg_4399

3. Aldehyde dehydrogenase  hexanal  NAD (ALDD6), EC 1.2.1.3, 1.2.1.36, 1.2.1.48
   H2O + Nicotinamide adenine dinucleotide + Hexanal => 2 H+ + Hexanoate (n-C6:0) + Nicotinamide adenine dinucleotide - reduced  (cytosol)
   Genes: SEED_fig_1060_9_peg_4399

4. FORAMD, EC 3.5.1.49
   H2O + Formamide => Formate + Ammonium  (cytosol)
   Genes: SEED_fig_1060_9_peg_4336

5. Glyoxalate carboligase (GLXCBL), EC 4.1.1.47
   2 Glyoxylate + H+ => CO2 + 2 Hydroxy 3 oxopropanoate  (cytosol)

6. 2 hydroxy 3 oxopropionate reductase  NAD (HOXPRx), EC 1.1.1, 1.1.1.60
   (R)-Glycerate + Nicotinamide adenine dinucleotide <=> H+ + Nicotinamide adenine dinucleotide - reduced + 2 Hydroxy 3 oxopropanoate  (cytosol)
   Genes: SEED_fig_1060_9_peg_21

7. Inositol catabolic reactions  lumped (INSCR)
   ATP + 2-Inosose => ADP + Dihydroxyacetone phosphate + 2 H+ + Malonate semialdehyde  (cytosol)
   Genes: SEED_fig_1060_9_peg_1989

8. Methyl cis aconitase (MCA)
   2-Methylcitrate <=> Methylisocitrate  (cytosol)

9. B phosphoglucomutase (PGMT_B), EC 5.4.2.6
   Beta D glucose 6 phosphate <=> Beta D Glucose 1 phosphate  (cytosol)

10. Salicin 6 phosphate glucohydrolase (S6PG), EC 3.2.1.86
   H2O + Salicin 6-phosphate => D-Glucose 6-phosphate + 2 Hydroxymethyl phenol  (cytosol)

11. Succinate dehydrogenase (SUCD5_BS)
   Flavin adenine dinucleotide reduced [cytosol] + 2 H+ [extracellular space] + Menaquinone 7 [cytosol] => Flavin adenine dinucleotide oxidized [cytosol] + 2 H+ [cytosol] + Menaquinol 7 [cytosol]

Genes: SEED_fig_1060_9_peg_4399, SEED_fig_1060_9_peg_4336, SEED_fig_1060_9_peg_21, SEED_fig_1060_9_peg_1989